Pseudomonas putida KT2440_GCF_000007565.2.seed (wupeng1998/PEAR), a genome-scale metabolic model of Pseudomonas putida KT2440: subsystems with one or two reactions
The model file names no subsystems; reactions are grouped by the subsystem or pathway that their identifiers have in BiGG, VMH, KEGG or MetaCyc, so a group may be only a fragment of its pathway.

Biosynthesis of siderophore group nonribosomal peptides
1. Isochorismate pyruvate-hydrolase (rxn02177_c0), EC 3.3.2.1
   H2O + Isochorismate → Pyruvate + 2,3-Dihydroxy-2,3-dihydrobenzoate  (cytosol)
   Genes: WP_010954636.1 or WP_003252796.1 or WP_010953209.1

glycerol-3-phosphate to cytochrome bo oxidase electron transfer
1. sn-glycerol 3-phosphate:ubiquinone-8 oxidoreductase (rxn08556_c0), EC 1.1.5.3, 1.1.99.5
   Glycerol-3-phosphate + Ubiquinone-8 → Glycerone-phosphate + Ubiquinol-8  (cytosol)
   Genes: WP_020190708.1
2. anaerobic glycerol-3-phosphate dehydrogenase (rxn08558_c0), EC 1.1.5.3, 1.1.99.5
   Glycerol-3-phosphate + 2-Demethylmenaquinone 8 → Glycerone-phosphate + 2-Demethylmenaquinol 8  (cytosol)
   Genes: WP_020190708.1

superpathway of (Kdo)2-lipid A biosynthesis
1. D-arabinose-5-phosphate aldose-ketose-isomerase (rxn01117_c0), EC 5.3.1.13
   D-Arabinose5-phosphate ⇌ D-Ribulose5-phosphate  (cytosol)
   Genes: WP_010952149.1 or WP_049587275.1

(aminomethyl)phosphonate degradation
1. diphosphate phosphohydrolase (rxn00001_c0), EC 3.6.1.1
   H2O + PPi → 2 Phosphate + H+  (cytosol)
   Genes: WP_003255365.1

Lipid A-core biosynthesis (E. coli K-12)
1. heptosyltransferase I (LPS core synthesis) (rxn08710_c0), EC 2.4.-.-
   3 H+ + kdo2-lipid a + ADP-L-glycero-D-manno-heptose ⇌ ADP + heptosyl-kdo2-lipidA  (cytosol)
   Genes: WP_003255648.1
2. heptosyltransferase II (LPS core synthesis) (rxn08711_c0), EC 2.-.-.-
   ADP-L-glycero-D-manno-heptose + heptosyl-kdo2-lipidA ⇌ ADP + heptosyl-heptosyl-kdo2-lipidA  (cytosol)
   Genes: WP_010951695.1

Inositol phosphate metabolism
1. 1D-myo-Inositol 1-phosphate phosphohydrolase (rxn00881_c0), EC 3.1.3.25
   H2O + Inositol 1-phosphate → Phosphate + L-Inositol  (cytosol)
   Genes: WP_003248548.1
2. 1D-myo-Inositol 4-phosphate phosphohydrolase (rxn00882_c0), EC 3.1.3.25
   H2O + Inositol 4-phosphate → Phosphate + L-Inositol  (cytosol)
   Genes: WP_003248548.1

sporopollenin precursors biosynthesis
1. lauroyl-CoA hydrolase (rxn08440_c0), EC 3.1.2.2
   H2O + Lauroyl-CoA → CoA + H+ + ddca  (cytosol)
   Genes: WP_010955389.1

Cyanoamino acid metabolism
1. (5-Glutamyl)-peptide:amino-acid 5-glutamyltransferase (rxn02791_c0), EC 2.3.2.2
   L-Glutamate + L-3-Cyanoalanine ⇌ H2O + gamma-Glutamyl-beta-cyanoalanine  (cytosol)
   Genes: WP_010954392.1 or WP_010955315.1

Phosphonate and phosphinate metabolism
1. (2-Aminoethyl)phosphonate:pyruvate aminotransferase (rxn02900_c0), EC 2.6.1.37
   Pyruvate + Ciliatine ⇌ L-Alanine + Phosphonoacetaldehyde  (cytosol)
   Genes: WP_010953191.1
2. 2-Phosphonoacetaldehyde phosphonohydrolase (rxn00537_c0), EC 3.11.1.1
   H2O + Phosphonoacetaldehyde → Phosphate + H+ + Acetaldehyde  (cytosol)
   Genes: WP_003250077.1

L-lysine biosynthesis I
1. L-Aspartate-4-semialdehyde hydro-lyase (adding pyruvate and cyclizing) (rxn01644_c0), EC 4.2.1.52
   Pyruvate + L-Aspartate4-semialdehyde → 2 H2O + H+ + Dihydrodipicolinate  (cytosol)
   Genes: WP_003254739.1

glycerol degradation I
1. glycerol transport in/out via diffusion reversible (rxn05581_c0)
   Glycerol [cytosol] ⇌ Glycerol [extracellular]
   Genes: WP_003254959.1

catechol degradation to beta-ketoadipate
1. 2,5-Dihydro-5-oxofuran-2-acetate lyase (decyclizing) (rxn02782_c0), EC 5.5.1.1
   Muconolactone ⇌ H+ + cis,cis-Muconate  (cytosol)
   Genes: WP_010954551.1
2. 5-oxo-2,5-dihydrofuran-2-acetate delta3-delat2-isomerase (rxn02971_c0), EC 5.3.3.4
   Muconolactone ⇌ 3-oxoadipate-enol-lactone  (cytosol)
   Genes: WP_010954550.1

superpathway of phospholipid biosynthesis I (bacteria)
1. acyl-CoA:sn-glycerol-3-phosphate 1-O-acyltransferase (rxn10204_c0), EC 2.3.1.15
   Glycerol-3-phosphate + strcoa → CoA + 1-octadecanoyl-sn-glycerol 3-phosphate  (cytosol)
   Genes: WP_010952610.1

Lipoic acid metabolism
1. ATP:lipoate adenylyltransferase (rxn07584_c0), EC 2.7.7.63
   ATP + Lipoate → PPi + Lipoyl-AMP  (cytosol)
   Genes: WP_010951758.1
2. ATP:lipoate adenylyltransferase (rxn15699_c0), EC 2.7.7.63
   ATP + (R)-Lipoic acid → PPi + Lipoyl-AMP  (cytosol)
   Genes: WP_010951758.1

superoxide radicals degradation
1. Superoxide:superoxide oxidoreductase (rxn00206_c0), EC 1.15.1.1
   O2 + H2O2 → 2 H+ + 2 O2-  (cytosol)
   Genes: WP_014589823.1 or WP_003255187.1

choline-O-sulfate degradation
1. Choline sulfate sulfohydrolase (rxn00756_c0), EC 3.1.6.6
   H2O + Choline sulfate → Sulfate + H+ + Choline  (cytosol)
   Genes: WP_010951483.1

TCA cycle VII (acetate-producers)
1. FAD-dependent malate dehydrogenase (rxn08900_c0), EC 1.1.5.4, 1.1.99.16
   L-Malate + Ubiquinone-8 → Oxaloacetate + Ubiquinol-8  (cytosol)
   Genes: WP_010951993.1 or WP_010952387.1 or WP_010953827.1

Butirosin and neomycin biosynthesis
1. FMNH2:NADP+ oxidoreductase (rxn03975_c0), EC 1.5.1.-, 1.5.1.29, 1.5.1.38
   NADPH + FMN + 2 H+ → NADP + FMNH2  (cytosol)
   Genes: WP_003255835.1

Galactose metabolism
1. UDPglucose 4-epimerase (rxn00214_c0), EC 5.1.3.2
   UDP-glucose ⇌ UDP-galactose  (cytosol)
   Genes: WP_010954018.1 or WP_010951790.1 or WP_010952839.1

Aminoacyl-tRNA biosynthesis
1. L-Proline:tRNA(Pro) ligase (AMP-forming) (rxn06445_c0), EC 6.1.1.15
   ATP + L-Proline + tRNA(Pro) → PPi + AMP + 2 H+ + L-Prolyl-tRNA(Pro)  (cytosol)
   Genes: WP_010952358.1

Chloroalkane and chloroalkene degradation
1. Formaldehyde:NAD+ oxidoreductase (rxn00429_c0), EC 1.2.1.46
   H2O + NAD + Formaldehyde ⇌ NADH + Formate + 2 H+  (cytosol)
   Genes: WP_003255673.1

Taurine and hypotaurine metabolism
1. acetyl-CoA:phosphate acetyltransferase (rxn00173_c0), EC 2.3.1.8
   Phosphate + Acetyl-CoA ⇌ CoA + Acetylphosphate  (cytosol)
   Genes: WP_010952014.1
2. Taurine, 2-oxoglutarate:O2 oxidoreductase (sulfite-forming) (rxn03630_c0), EC 1.14.11.17
   O2 + 2-Oxoglutarate + Taurine → CO2 + Succinate + Sulfite + Aminoacetaldehyde  (cytosol)
   Genes: WP_010951611.1 or WP_010951557.1

rubber biosynthesis
1. Farnesyl diphosphate:Isopentenyl diphosphate farnesyl cistransferase (rxn03843_c0), EC 2.5.1.-
   Isopentenyldiphosphate + Farnesyldiphosphate → PPi + H+ + trans,trans,cis-Geranylgeranyl diphosphate  (cytosol)
   Genes: WP_010952675.1

glycerol degradation V
1. Phosphoenolpyruvate:glycerone phosphotransferase (rxn00745_c0), EC 2.7.1.121
   Phosphoenolpyruvate + Glycerone ⇌ Pyruvate + Glycerone-phosphate  (cytosol)
   Genes: WP_010952029.1

formaldehyde oxidation II (glutathione-dependent)
1. S-(hydroxymethyl)glutathione:NADP+ oxidoreductase (rxn04938_c0), EC 1.1.1.284
   NADP + S-(Hydroxymethyl)glutathione ⇌ NADPH + H+ + S-Formylglutathione  (cytosol)
   Genes: WP_014592131.1

heterolactic fermentation
1. rxn11040 (rxn11040_c0), EC 1.1.1.343, 1.1.1.44
   NAD + 6-Phospho-D-gluconate → NADH + CO2 + D-Ribulose5-phosphate  (cytosol)
   Genes: WP_289176125.1

ATP biosynthesis
1. F(1)-ATPase (rxn08173_c0), EC 3.6.3.14, 7.1.2.2
   ADP [cytosol] + Phosphate [cytosol] + 4 H+ [extracellular] ⇌ H2O [cytosol] + ATP [cytosol] + 3 H+ [cytosol]
   Genes: WP_010955888.1 or WP_003097235.1 or WP_010955889.1 or (WP_003253191.1 and WP_003253197.1 and WP_010955890.1 and WP_003253195.1 and WP_010955886.1 and WP_010955887.1)

Geraniol degradation
1. 3-hydroxy-3-(4-methylpent-3-en-1-yl)glutaryl-CoA acetate-lyase (7-methyl-3-oxooct-6-enoyl-CoA-forming) (rxn07879_c0), EC 4.1.3.26, 4.1.3.4
   3-Hydroxy-3-(4-methylpent-3-en-1-yl)glutaryl-CoA ⇌ Acetate + 7-Methyl-3-oxo-6-octenoyl-CoA  (cytosol)
   Genes: WP_010954396.1

D-Alanine metabolism
1. alanine racemase (rxn00283_c0), EC 5.1.1.1
   L-Alanine ⇌ D-Alanine  (cytosol)
   Genes: WP_010955779.1
2. D-AlanineD-Alanine ligase (ADP-forming) (rxn00851_c0), EC 6.3.2.4
   ATP + 2 D-Alanine → ADP + Phosphate + H+ + Ala-Ala  (cytosol)
   Genes: WP_049586774.1 or WP_010955074.1 or WP_010952456.1

Butanoate metabolism
1. Acetoacetate:CoA ligase (AMP-forming) (rxn00988_c0), EC 6.2.1.16
   ATP + CoA + Acetoacetate → PPi + AMP + H+ + Acetoacetyl-CoA  (cytosol)
   Genes: ((WP_010955223.1 or WP_010953677.1 or WP_010955224.1 or WP_033725201.1 or WP_010953625.1 or WP_010954324.1) and WP_010954856.1) or WP_010953970.1 or WP_010954324.1
2. (R,R)-Butane-2,3-diol:NAD+ oxidoreductase (rxn39373_c0), EC 1.1.1.4
   NAD + BDOH ⇌ NADH + H+ + (-)-acetoin  (cytosol)
   Genes: WP_232014146.1

L-carnitine degradation II
1. Carnitine:NAD+ 3-oxidoreductase (rxn01725_c0), EC 1.1.1.108
   NAD + Carnitine ⇌ NADH + H+ + 3-Dehydrocarnitine  (cytosol)
   Genes: WP_010951667.1

superpathway of methylglyoxal degradation
1. D-lactate dehydrogenase (rxn08783_c0), EC 1.1.-.-, 1.1.2.4, 1.1.5.-
   D-Lactate + Ubiquinone-8 → Pyruvate + Ubiquinol-8  (cytosol)
   Genes: WP_049588155.1

aerobic respiration I (cytochrome c)
1. dihydronicotinamide adenine dinucleotide-coenzyme Q reductase (rxn08975_c0), EC 1.6.5.2, 1.6.5.3, 1.6.5.9
   NADH + H+ + Ubiquinone-8 → NAD + Ubiquinol-8  (cytosol)
   Genes: WP_010953772.1 or WP_003247549.1 or WP_010954451.1 or WP_010951478.1 or WP_010953413.1
2. fumarate reductase complex (i.e. FRD, involved in anaerobic respiration, repressed in aerobic respiration) (rxn09272_c0), EC 1.3.5.1, 1.3.99.1
   Succinate + Ubiquinone-8 ⇌ Fumarate + Ubiquinol-8  (cytosol)
   Genes: WP_003254213.1 or (WP_003254214.1 and WP_008091902.1) or WP_003254212.1

acetoin degradation
1. acetyl-CoA:acetoin O-acetyltransferase (rxn09953_c0), EC 2.3.1.190
   NAD + CoA + ACTN ⇌ NADH + Acetyl-CoA + H+ + Acetaldehyde  (cytosol)
   Genes: WP_010951829.1 or WP_010951830.1

Biosynthesis of unsaturated fatty acids
1. Stearoyl-CoA hydrolase (rxn08444_c0), EC 3.1.2.2
   H2O + strcoa → CoA + H+ + ocdca  (cytosol)
   Genes: WP_010955389.1

enterobacterial common antigen biosynthesis
1. UDP-N-acetyl-D-glucosamine:undecaprenyl-phosphate N-acetyl-D-glucosamine phosphotransferase (rxn08040_c0), EC 2.7.8.33
   UDP-N-acetylglucosamine + Undecaprenylphosphate ⇌ UMP + Undecaprenyl diphospho N-acetyl-glucosamine  (cytosol)
   Genes: WP_010952840.1

L-carnitine degradation I
1. Carnityl-CoA dehydratse (rxn08258_c0), EC 4.2.1.-, 4.2.1.149
   Carnitinyl-CoA ⇌ H2O + crotonobetainyl-CoA  (cytosol)
   Genes: WP_010954561.1

Selenocompound metabolism
1. ATP:selenide, water phosphotransferase (rxn02569_c0), EC 2.7.9.3
   H2O + ATP + Selenide → Phosphate + AMP + 2 H+ + Selenophosphate  (cytosol)
   Genes: WP_010952053.1

Phenylpropanoid biosynthesis
1. Ferulate:CoA ligase (AMP-forming) (rxn01571_c0), EC 6.2.1.12, 6.2.1.34
   ATP + CoA + Ferulate → PPi + AMP + H+ + Feruloyl-CoA  (cytosol)
   Genes: WP_049587830.1

long-chain fatty acid activation
1. acyl-coenzyme A ligase (rxn09449_c0), EC 6.2.1.3
   ATP + CoA + ocdca → PPi + AMP + H+ + strcoa  (cytosol)
   Genes: WP_010955223.1 or WP_010953677.1 or WP_010955224.1 or WP_033725201.1 or WP_010953625.1 or WP_010954324.1
2. acyl-coenzyme A ligase (rxn05736_c0), EC 6.2.1.3
   ATP + CoA + Myristic acid → PPi + AMP + H+ + Myristoyl-CoA  (cytosol)
   Genes: WP_010955223.1 or WP_010953677.1 or WP_010955224.1 or WP_033725201.1 or WP_010953625.1 or WP_010954324.1

Carbon fixation pathways in prokaryotes
1. Succinate:(acceptor) oxidoreductase (rxn00288_c0), EC 1.3.99.1
   Fumarate + FADH2 → FAD + Succinate + H+  (cytosol)
   Genes: WP_003254214.1 or WP_008091902.1

ketogluconate metabolism
1. 5-dehydro-D-gluconate:NADP+ 2-oxidoreductase (rxn08347_c0), EC 1.1.1.-, 1.1.1.215
   NADPH + H+ + 2,5-diketo-D-gluconate ⇌ NADP + 5-Dehydrogluconate  (cytosol)
   Genes: WP_010952394.1

Caprolactam degradation
1. epsilon-Caprolactone lactonohydrolase (rxn02663_c0), EC 3.1.1.-, 3.1.1.17
   H2O + 2-Oxepanone ⇌ H+ + 6-Hydroxyhexanoate  (cytosol)
   Genes: WP_010952324.1

Styrene degradation
1. AMID5 (rxn03839_c0), EC 3.5.1.4
   H2O + Acrylamide → NH3 + Acrylate  (cytosol)
   Genes: WP_010951731.1 or WP_010954673.1 or WP_197686810.1 or WP_010952072.1

superpathway of histidine, purine, and pyrimidine biosynthesis
1. (S)-dihydroorotate:quinone oxidoreductase (rxn08335_c0), EC 1.3.3.1, 1.3.5.2
   S-Dihydroorotate + Ubiquinone-8 → Orotate + Ubiquinol-8  (cytosol)
   Genes: WP_010953095.1

9-decynoate biosynthesis
1. acyl-[acyl-carrier-protein] synthetase  (n-C10:0) (rxn08021_c0), EC 6.2.1.20
   ATP + Decanoate + ACP → PPi + AMP + H+ + Decanoyl-ACP  (cytosol)
   Genes: WP_010952937.1 or WP_049587237.1

superpathway of purine nucleotides de novo biosynthesis II
1. glycinamide ribonucleotide transformylase (rxn04783_c0), EC 2.1.2.-
   ATP + Formate + GAR → ADP + Phosphate + H+ + N-Formyl-GAR  (cytosol)
   Genes: WP_010952557.1

pentose phosphate pathway (oxidative branch) I
1. D-glucose-6-phosphate:NADP+ 1-oxidoreductase (rxn00604_c0), EC 1.1.1.363, 1.1.1.49
   NADP + D-glucose-6-phosphate ⇌ NADPH + H+ + 6-phospho-D-glucono-1-5-lactone  (cytosol)
   Genes: WP_010954837.1 or WP_010952201.1 or WP_003253271.1

beta-alanine biosynthesis II
1. Propanoate:CoA ligase (AMP-forming) (rxn00674_c0), EC 6.2.1.1, 6.2.1.17
   ATP + CoA + Propionate → PPi + AMP + H+ + Propionyl-CoA  (cytosol)
   Genes: WP_010953311.1

thiamine diphosphate biosynthesis I (E. coli)
1. thiamin phosphate synthase (rxn23043_c0), EC 2.5.1.3
   2 H+ + 4-Amino-2-methyl-5-diphosphomethylpyrimidine + (2R,5Z)-4-methyl-5-[2-(phosphonatooxy)ethylidene]-2,5-dihydro-1,3-thiazole-2-carboxylate → CO2 + PPi + Thiamine phosphate  (cytosol)
   Genes: WP_010955405.1

base-degraded thiamine salvage
1. 4-amino-5-aminomethyl-2-methylpyrimidine aminohydrolase (rxn16839_c0), EC 3.5.99.2
   H2O + H+ + (4-amino-2-methylpyrimidin-5-yl)methanaminium ⇌ NH3 + Toxopyrimidine  (cytosol)
   Genes: WP_049587920.1 or WP_010954070.1

thiazole biosynthesis II (aerobic bacteria)
1. thiazole synthase (rxn27289_c0), EC 2.8.1.10
   2 H2O + H+ + (2R,5Z)-4-methyl-5-[2-(phosphonatooxy)ethylidene]-2,5-dihydro-1,3-thiazole-2-carboxylate + C-terminal Gly-Gly residue → 1-deoxy-D-xylulose5-phosphate + Iminoglycine + C-terminal Gly-NH-CH(2)-C(O)SH residue  (cytosol)
   Genes: WP_003249091.1

bis(guanylyl molybdenum cofactor) biosynthesis
1. rxn41683_c0
   H+ + Molybdopterin + Mo-molybdopterin ⇌ H2O + bis(molybdenum cofactor)  (cytosol)
   Genes: WP_010954323.1
2. rxn44539_c0, EC 2.7.7.77
   2 GTP + bis(molybdenum cofactor) ⇌ 2 PPi + bis(guanylyl molybdopterin) cofactor  (cytosol)
   Genes: WP_010954323.1

cytidylyl molybdenum cofactor biosynthesis
1. molybdenum cofactor cytidylyltransferase (rxn26361_c0), EC 2.7.7.76
   CTP + Mo-molybdopterin ⇌ PPi + MCD  (cytosol)
   Genes: WP_010954985.1 or WP_010953419.1

prenylated FMNH2 biosynthesis
1. rxn46694_c0, EC 2.5.1.129
   FMNH2 + DMAP ⇌ Phosphate + 3,3,4,5-tetramethyl-7-[(2S,3S,4R)-2,3,4-trihydroxy-5-(phosphonatooxy)pentyl]-2,3-dihydro-1H,7H-naphtho[1,8-fg]pteridine-9,11(8H,10H)-dione  (cytosol)
   Genes: WP_003255348.1

biotin biosynthesis II
1. L-lysine:8-amino-7-oxononanoate aminotransferase (rxn40439_c0), EC 2.6.1.105
   L-Lysine + 8-Amino-7-oxononanoate ⇌ 7-8-Diaminononanoate + Allysine  (cytosol)
   Genes: WP_010955554.1

guanylyl molybdenum cofactor biosynthesis
1. MobA (rxn26021_c0), EC 2.7.7.77
   GTP + Mo-molybdopterin ⇌ PPi + MGD  (cytosol)
   Genes: WP_010954323.1

pyruvate fermentation to acetate and lactate I
1. pyruvate:NAD+ 2-oxidoreductase (CoA-acetylating) (rxn00154_c0), EC 1.2.1.-, 1.2.1.M10, 1.2.4.1
   NAD + CoA + Pyruvate → NADH + CO2 + Acetyl-CoA  (cytosol)
   Genes: WP_003255652.1 or WP_010955849.1 or WP_010951693.1

arsenic detoxification (yeast)
1. arsenite:proton antiport (rxn42976_c0)
   H+ [extracellular] + Arsenite [cytosol] ⇌ H+ [cytosol] + Arsenite [extracellular]
   Genes: WP_010953633.1 or WP_010952950.1

methylerythritol phosphate pathway I
1. rxn43581_c0, EC 1.17.7.3
   H2O + 1-Hydroxy-2-methyl-2-butenyl 4-diphosphate + Oxidized-flavodoxins ⇌ 2 H+ + 2-C-methyl-D-erythritol2-4-cyclodiphosphate + Reduced-flavodoxins  (cytosol)
   Genes: WP_010952070.1

lipoate biosynthesis and incorporation III (Bacillus)
1. octanoyl:GcvH transferase (rxn23336_c0), EC 2.3.1.181
   Octanoyl-ACP + Gcv-H ⇌ H+ + ACP + N(6)-octanoyl-L-lysine residue  (cytosol)
   Genes: WP_003249738.1

pyoverdine I biosynthesis
1. rxn42682_c0, EC 1.14.13.195
   NADPH + O2 + Ornithine ⇌ H2O + NADP + (2S)-2-azaniumyl-5-(hydroxyamino)pentanoate  (cytosol)
   Genes: WP_010954626.1

glycogen degradation I
1. maltodextrin phosphorylase (rxn26127_c0), EC 2.4.1.1
   Phosphate + Maltotetraose → Glucose-1-phosphate + Amylotriose  (cytosol)
   Genes: WP_010955596.1

L-lysine degradation VII
1. RXN-8243 (rxn24718_c0)
   H2O2 + 2-Oxo-6-aminocaproate → H2O + CO2 + 5-Aminopentanoate  (cytosol)

pyridoxal 5'-phosphate biosynthesis II
1. pyridoxal 5'-phosphate synthase (glutamine hydrolyzing) (rxn21635_c0), EC 4.3.3.6
   L-Glutamine + ribose-5-phosphate + Glyceraldehyde3-phosphate → 3 H2O + Phosphate + Pyridoxal phosphate + L-Glutamate + H+  (cytosol)

superpathway of fatty acid biosynthesis II (plant)
1. acetoacetyl-[acyl-carrier protein] reductase (rxn25637_c0), EC 1.1.1.100
   NADPH + H+ + Acetoacetyl-ACP → Beta-3-hydroxybutyryl-ACPs + NADP  (cytosol)
2. crotonyl-[acp] reductase (rxn25743_c0), EC 1.3.1.9
   NADH + H+ + Crotonyl-ACPs → NAD + Butyryl-ACP  (cytosol)

fatty acid elongation -- saturated
1. beta-hydroxybutyryl acyl carrier protein dehydrase (rxn18935_c0), EC 4.2.1.58
   Beta-3-hydroxybutyryl-ACPs → Crotonyl-ACPs + H2O  (cytosol)

superpathway of pentose and pentitol degradation
1. rxn41185_c0, EC 1.2.99.-
   Glycolaldehyde + an oxidized electron carrier → H+ + Glycolate + A(H2)  (cytosol)